KBase model GCF_000189775.2: Arginine and proline metabolism
Organism: Thermoanaerobacterium xylanolyticum LX-11
15 reactions and 14 genes.
The model file names no subsystems; reactions are grouped by the subsystem or pathway that their identifiers have in BiGG, VMH, KEGG or MetaCyc, so a group may be only a fragment of its pathway.

1. L-Arginine iminohydrolase, EC 3.5.3.6
   H2O + L-Arginine -> NH3 + Citrulline  (cytosol)
   Genes: THEXY_RS00925 and THEXY_RS00470

2. N2-Acetyl-L-ornithine:2-oxoglutarate aminotransferase, EC 2.6.1.11
   2-Oxoglutarate + N-Acetylornithine <-> L-Glutamate + 2-Acetamido-5-oxopentanoate  (cytosol)
   Genes: THEXY_RS01090

3. ATP:L-glutamate 5-phosphotransferase, EC 2.7.2.11
   ATP + L-Glutamate <-> ADP + L-Glutamyl 5-phosphate  (cytosol)
   Genes: THEXY_RS06010

4. L-glutamate-5-semialdehyde:NADP+ 5-oxidoreductase (phosphorylating), EC 1.2.1.41
   NADPH + H+ + L-Glutamyl 5-phosphate -> NADP + Phosphate + L-Glutamate5-semialdehyde  (cytosol)
   Genes: THEXY_RS06015

5. L-glutamate 5-semialdehyde dehydratase (spontaneous)
   L-Glutamate5-semialdehyde -> H2O + H+ + 1-Pyrroline-5-carboxylate  (cytosol)

6. L-Proline:NADP+ 5-oxidoreductase, EC 1.5.1.2
   NADP + L-Proline <-> NADPH + 2 H+ + 1-Pyrroline-5-carboxylate  (cytosol)
   Genes: THEXY_RS06400

7. L-Proline:NAD+ 5-oxidoreductase, EC 1.5.1.2
   NAD + L-Proline <-> NADH + 2 H+ + 1-Pyrroline-5-carboxylate  (cytosol)
   Genes: THEXY_RS06400

8. Acetyl-CoA:L-glutamate N-acetyltransferase, EC 2.3.1.1
   Acetyl-CoA + L-Glutamate -> CoA + H+ + N-Acetyl-L-glutamate  (cytosol)
   Genes: THEXY_RS01080

9. N2-Acetyl-L-ornithine:L-glutamate N-acetyltransferase, EC 2.3.1.35
   L-Glutamate + N-Acetylornithine <-> Ornithine + N-Acetyl-L-glutamate  (cytosol)
   Genes: THEXY_RS01080

10. Carbamoyl-phosphate:L-ornithine carbamoyltransferase, EC 2.1.3.3
   Ornithine + Carbamoylphosphate -> Phosphate + H+ + Citrulline  (cytosol)
   Genes: THEXY_RS00930 and THEXY_RS03455

11. L-ornithine carboxy-lyase (putrescine-forming), EC 4.1.1.17
   Ornithine + H+ -> CO2 + Putrescine  (cytosol)

12. ATP:N-acetyl-L-glutamate 5-phosphotransferase, EC 2.7.2.8
   ATP + N-Acetyl-L-glutamate <-> ADP + n-acetylglutamyl-phosphate  (cytosol)
   Genes: THEXY_RS01085

13. N-acetyl-L-glutamate-5-semialdehyde:NADP+ 5-oxidoreductase (phosphrylating), EC 1.2.1.38
   NADPH + H+ + n-acetylglutamyl-phosphate -> NADP + Phosphate + 2-Acetamido-5-oxopentanoate  (cytosol)
   Genes: THEXY_RS01075

14. L-arginine carboxy-lyase (agmatine-forming), EC 4.1.1.19
   L-Arginine + H+ -> CO2 + Agmatine  (cytosol)
   Genes: THEXY_RS05825 and THEXY_RS00895

15. Agmatine amidinohydrolase, EC 3.5.3.11
   H2O + Agmatine -> Urea + Putrescine  (cytosol)
   Genes: THEXY_RS06295

Genes: THEXY_RS06010, THEXY_RS01080, THEXY_RS00925, THEXY_RS00470, THEXY_RS01090, THEXY_RS05825, THEXY_RS00895, THEXY_RS01085, THEXY_RS06400, THEXY_RS06295, THEXY_RS06015, THEXY_RS01075, THEXY_RS00930, THEXY_RS03455